A KEGG organism pathway
Organism: Acidovorax carolinensis NA2 (Prokaryotes > Bacteria > Betaproteobacteria > Acidovorax) (part 9 of 9)
Projected from a reference pathway through KEGG orthologs, so not all of it need apply to this organism.

Further reactions:
  O-Acetyl-L-homoserine <=> L-Homocysteine. O-Acetyl-L-homoserine + Hydrogen sulfide <=> L-Homocysteine + Acetate (R01287, EC 2.5.1.49). Catalysed by O-acetylhomoserine (thiol)-lyase: CBP33_08860, CBP33_09205, CBP33_12625, CBP33_16405.
  Acyl-[acyl-carrier protein] <=> trans-2,3-Dehydroacyl-[acyl-carrier protein]. Acyl-[acyl-carrier protein] + NADP+ <=> trans-2,3-Dehydroacyl-[acyl-carrier protein] + NADPH + H+ (R01404, EC 1.3.1.10). Catalysed by enoyl-[acyl-carrier protein] reductase I: CBP33_11450.
  5-Methylcytosine <=> Thymine. 5-Methylcytosine + H2O <=> Thymine + Ammonia (R01411, EC 3.5.4.1). Catalysed by cytosine/creatinine deaminase: CBP33_09245.
  Cob(I)alamin <=> Cobamide coenzyme. ATP + Cob(I)alamin <=> Triphosphate + Cobamide coenzyme (R01492, EC 2.5.1.17). Catalysed by cob(I)alamin adenosyltransferase: CBP33_00310; cob(I)alamin adenosyltransferase: CBP33_07735.
  Deoxycytidine <=> dCMP. dCMP + H2O <=> Deoxycytidine + Orthophosphate (R01664, EC 3.1.3.5). Catalysed by 5'-nucleotidase: CBP33_03405, CBP33_12610; 5'/3'-nucleotidase: CBP33_12875; 5'-nucleotidase / UDP-sugar diphosphatase: CBP33_18110.
  Pyridoxal <=> Pyridoxamine. Pyridoxamine + H2O + Oxygen <=> Pyridoxal + Ammonia + Hydrogen peroxide (R01710, EC 1.4.3.5). Catalysed by pyridoxamine 5'-phosphate oxidase: CBP33_09880.
  Pyridoxal <=> Pyridoxine. Pyridoxine + Oxygen <=> Pyridoxal + Hydrogen peroxide (R01711, EC 1.4.3.5). Catalysed by pyridoxamine 5'-phosphate oxidase: CBP33_09880.
  (R)-S-Lactoylglutathione <=> (R)-Lactate. (R)-S-Lactoylglutathione + H2O <=> Glutathione + (R)-Lactate (R01736, EC 3.1.2.6). Catalysed by hydroxyacylglutathione hydrolase: CBP33_01010, CBP33_12230.
  2-Keto-D-gluconic acid <=> D-Gluconic acid. D-Gluconic acid + NADP+ <=> 2-Keto-D-gluconic acid + NADPH + H+ (R01739, EC 1.1.1.215). Catalysed by glyoxylate/hydroxypyruvate/2-ketogluconate reductase: CBP33_08215.
  O-Acetyl-L-homoserine <=> L-Homoserine. Acetyl-CoA + L-Homoserine <=> CoA + O-Acetyl-L-homoserine (R01776, EC 2.3.1.31). Catalysed by homoserine O-acetyltransferase/O-succinyltransferase: CBP33_18540.
  O-Acetyl-L-homoserine <=> L-Homocysteine. O-Acetyl-L-homoserine + Thiosulfate + Thioredoxin + H+ <=> L-Homocysteine + Sulfite + Thioredoxin disulfide + Acetate (R02026). Catalysed by O-acetylhomoserine (thiol)-lyase: CBP33_08860, CBP33_09205, CBP33_12625, CBP33_16405.
  Imidazole-4-acetaldehyde <=> Imidazole-4-acetate. Imidazole-4-acetaldehyde + NAD+ + H2O <=> Imidazole-4-acetate + NADH + H+ (R04065, EC 1.2.1.3). Catalysed by aldehyde dehydrogenase (NAD+): CBP33_12155.
  Arachidonate <=> Phosphatidylcholine. Phosphatidylcholine + H2O <=> 1-Acyl-sn-glycero-3-phosphocholine + Arachidonate (R01317, EC 3.1.1.4). Catalysed by phospholipase A1/A2: CBP33_16490.
  Nicotinamide-beta-riboside <=> Nicotinamide D-ribonucleotide. Nicotinamide D-ribonucleotide + H2O <=> Nicotinamide-beta-riboside + Orthophosphate (R02323, EC 3.1.3.5). Catalysed by 5'-nucleotidase: CBP33_03405, CBP33_12610; 5'/3'-nucleotidase: CBP33_12875; 5'-nucleotidase / UDP-sugar diphosphatase: CBP33_18110.
  Nicotinamide D-ribonucleotide <=> NAD+. ATP + Nicotinamide D-ribonucleotide <=> Diphosphate + NAD+ (R00137, EC 2.7.7.1). Catalysed by bifunctional NMN adenylyltransferase/nudix hydrolase: CBP33_15450.
  Nicotinamide D-ribonucleotide <=> Nicotinate D-ribonucleotide. Nicotinamide D-ribonucleotide + H2O <=> Nicotinate D-ribonucleotide + Ammonia (R02322, EC 3.5.1.42). Catalysed by nicotinamide-nucleotide amidase: CBP33_17415.
  2,4-Diketo-3-deoxy-L-fuconate <=> (S)-Lactate. 2,4-Diketo-3-deoxy-L-fuconate + H2O <=> (S)-Lactate + Pyruvate (R10691, EC 3.7.1.26). Catalysed by 2,4-didehydro-3-deoxy-L-rhamnonate hydrolase: CBP33_10340.
  Deoxyuridine <=> dUMP. dUMP + H2O <=> Deoxyuridine + Orthophosphate (R02102, EC 3.1.3.5). Catalysed by 5'-nucleotidase: CBP33_03405, CBP33_12610; 5'/3'-nucleotidase: CBP33_12875; 5'-nucleotidase / UDP-sugar diphosphatase: CBP33_18110.
  Deoxyuridine <=> Uracil. Deoxyuridine + Orthophosphate <=> Uracil + 2-Deoxy-D-ribose 1-phosphate (R02484, EC 2.4.2.4). Catalysed by thymidine phosphorylase: CBP33_07150, CBP33_10025.
  (R)-Lactaldehyde <=> Methylglyoxal. (R)-Lactaldehyde + NAD+ <=> Methylglyoxal + NADH + H+ (R02527, EC 1.1.1.79). Catalysed by glyoxylate/hydroxypyruvate reductase: CBP33_15730.
  (R)-S-Lactoylglutathione <=> Methylglyoxal. (R)-S-Lactoylglutathione <=> Glutathione + Methylglyoxal (R02530, EC 4.4.1.5). Catalysed by lactoylglutathione lyase: CBP33_09750, CBP33_09835.
  beta-D-Fructose 6-phosphate <=> alpha-D-Glucose 6-phosphate. alpha-D-Glucose 6-phosphate <=> beta-D-Fructose 6-phosphate (R02740, EC 5.3.1.9). Catalysed by glucose-6-phosphate isomerase: CBP33_03280.
  3-Oxoacyl-[acyl-carrier protein] <=> (3R)-3-Hydroxyacyl-[acyl-carrier protein]. (3R)-3-Hydroxyacyl-[acyl-carrier protein] + NADP+ <=> 3-Oxoacyl-[acyl-carrier protein] + NADPH + H+ (R02767, EC 1.1.1.100). Catalysed by 3-oxoacyl-[acyl-carrier protein] reductase: CBP33_03900, fabG, CBP33_16310, CBP33_16690, CBP33_17905.
  (3R)-3-Hydroxyacyl-[acyl-carrier protein] <=> trans-2,3-Dehydroacyl-[acyl-carrier protein]. (3R)-3-Hydroxyacyl-[acyl-carrier protein] <=> trans-2,3-Dehydroacyl-[acyl-carrier protein] + H2O (R10208, EC 4.2.1.59). Catalysed by 3-hydroxyacyl-[acyl-carrier protein] dehydratase / trans-2-decenoyl-[acyl-carrier protein] isomerase: CBP33_02510; 3-hydroxyacyl-[acyl-carrier-protein] dehydratase: CBP33_12485.
  UDP-N-acetylmuramoyl-L-alanine <=> UDP-N-acetylmuramoyl-L-alanyl-D-glutamate. ATP + UDP-N-acetylmuramoyl-L-alanine + D-Glutamate <=> ADP + Orthophosphate + UDP-N-acetylmuramoyl-L-alanyl-D-glutamate (R02783, EC 6.3.2.9). Catalysed by UDP-N-acetylmuramoylalanine--D-glutamate ligase: CBP33_03025.
  UDP-N-acetylmuramoyl-L-alanyl-gamma-D-glutamyl-L-lysine <=> UDPMurNAc(oyl-L-Ala-D-gamma-Glu-L-Lys-D-Ala-D-Ala). ATP + UDP-N-acetylmuramoyl-L-alanyl-gamma-D-glutamyl-L-lysine + D-Alanyl-D-alanine <=> ADP + Orthophosphate + UDPMurNAc(oyl-L-Ala-D-gamma-Glu-L-Lys-D-Ala-D-Ala) (R04573, EC 6.3.2.10). Catalysed by UDP-N-acetylmuramoyl-tripeptide--D-alanyl-D-alanine ligase: CBP33_03015.
  UDPMurNAc(oyl-L-Ala-D-gamma-Glu-L-Lys-D-Ala-D-Ala) <=> MurAc(oyl-L-Ala-D-gamma-Glu-L-Lys-D-Ala-D-Ala)-diphospho-undecaprenol. UDPMurNAc(oyl-L-Ala-D-gamma-Glu-L-Lys-D-Ala-D-Ala) + di-trans,poly-cis-Undecaprenyl phosphate <=> UMP + MurAc(oyl-L-Ala-D-gamma-Glu-L-Lys-D-Ala-D-Ala)-diphospho-undecaprenol (R05629, EC 2.7.8.13). Catalysed by phospho-N-acetylmuramoyl-pentapeptide-transferase: CBP33_03020.
  MurAc(oyl-L-Ala-D-gamma-Glu-L-Lys-D-Ala-D-Ala)-diphospho-undecaprenol <=> Undecaprenyl-diphospho-N-acetylmuramoyl-(N-acetylglucosamine)-L-alanyl-gamma-D-glutamyl-L-lysyl-D-alanyl-D-alanine. MurAc(oyl-L-Ala-D-gamma-Glu-L-Lys-D-Ala-D-Ala)-diphospho-undecaprenol + UDP-N-acetyl-alpha-D-glucosamine <=> Undecaprenyl-diphospho-N-acetylmuramoyl-(N-acetylglucosamine)-L-alanyl-gamma-D-glutamyl-L-lysyl-D-alanyl-D-alanine + UDP (R05662, EC 2.4.1.227). Catalysed by UDP-N-acetylglucosamine--N-acetylmuramyl-(pentapeptide) pyrophosphoryl-undecaprenol N-acetylglucosamine transferase: CBP33_03035.
  XTP <=> Xanthosine 5'-phosphate. XTP + H2O <=> Xanthosine 5'-phosphate + Diphosphate (R02720, EC 3.6.1.66). Catalysed by XTP/dITP diphosphohydrolase: CBP33_14635.
  Pantetheine <=> Pantetheine 4'-phosphate. ATP + Pantetheine <=> ADP + Pantetheine 4'-phosphate (R02971, EC 2.7.1.33). Catalysed by type III pantothenate kinase: CBP33_02555.
  UDP-N-acetylmuramoyl-L-alanine <=> UDP-N-acetylmuramate. ATP + UDP-N-acetylmuramate + L-Alanine <=> ADP + Orthophosphate + UDP-N-acetylmuramoyl-L-alanine (R03193, EC 6.3.2.8). Catalysed by UDP-N-acetylmuramate--alanine ligase: CBP33_03040.
  4-Trimethylammoniobutanal <=> 4-Trimethylammoniobutanoate. 4-Trimethylammoniobutanal + NAD+ + H2O <=> 4-Trimethylammoniobutanoate + NADH + H+ (R03283, EC 1.2.1.3). Catalysed by aldehyde dehydrogenase (NAD+): CBP33_12155.
  2-Carboxy-2,5-dihydro-5-oxofuran-2-acetate <=> 2-Oxo-2,3-dihydrofuran-5-acetate. 2-Carboxy-2,5-dihydro-5-oxofuran-2-acetate <=> 2-Oxo-2,3-dihydrofuran-5-acetate + CO2 (R03470, EC 4.1.1.44). Catalysed by 4-carboxymuconolactone decarboxylase: CBP33_10600.
  2',3'-Cyclic AMP <=> 3'-AMP. 2',3'-Cyclic AMP + H2O <=> 3'-AMP (R03537, EC 3.1.4.16). Catalysed by 2',3'-cyclic-nucleotide 2'-phosphodiesterase / 3'-nucleotidase: CBP33_14490.
  3'-AMP <=> Adenosine. 3'-AMP + H2O <=> Adenosine + Orthophosphate (R01562, EC 3.1.3.6). Catalysed by 2',3'-cyclic-nucleotide 2'-phosphodiesterase / 3'-nucleotidase: CBP33_14490; 5'/3'-nucleotidase: CBP33_12875.
  2',3'-Cyclic UMP <=> 3'-UMP. 2',3'-Cyclic UMP + H2O <=> 3'-UMP (R03538, EC 3.1.4.16). Catalysed by 2',3'-cyclic-nucleotide 2'-phosphodiesterase / 3'-nucleotidase: CBP33_14490.
  3'-UMP <=> Uridine. 3'-UMP + H2O <=> Uridine + Orthophosphate (R01877, EC 3.1.3.6). Catalysed by 2',3'-cyclic-nucleotide 2'-phosphodiesterase / 3'-nucleotidase: CBP33_14490; 5'/3'-nucleotidase: CBP33_12875.
  Carbamate <=> Carbamoyl phosphate. ATP + Carbamate <=> ADP + Carbamoyl phosphate (R01395, EC 6.3.5.5). Catalysed by carbamoyl-phosphate synthase large subunit: carB; carbamoyl-phosphate synthase small subunit: CBP33_12460.
  Hydrogen selenide <=> Selenophosphoric acid. ATP + Hydrogen selenide + H2O <=> AMP + Selenophosphoric acid + Orthophosphate (R03595, EC 2.7.9.3). Catalysed by selenide, water dikinase: CBP33_13470.
  Linoleate <=> Phosphatidylcholine. Phosphatidylcholine + H2O <=> 1-Acyl-sn-glycero-3-phosphocholine + Linoleate (R07064, EC 3.1.1.4). Catalysed by phospholipase A1/A2: CBP33_16490.
  Glutaminyl-tRNA <=> L-Glutamine. ATP + L-Glutamine + tRNA(Gln) <=> AMP + Diphosphate + Glutaminyl-tRNA (R03652, EC 6.1.1.18). Catalysed by glutaminyl-tRNA synthetase: CBP33_06555.
  Phylloquinone <=> Phylloquinol. Phylloquinone + NADH + H+ <=> Phylloquinol + NAD+ (R03816, EC 1.6.5.2). Catalysed by NAD(P)H dehydrogenase (quinone): CBP33_10470.
  Glutaminyl-tRNA <=> L-Glutamyl-tRNA(Gln). Glutaminyl-tRNA + L-Glutamate + Orthophosphate + ADP <=> L-Glutamyl-tRNA(Gln) + L-Glutamine + ATP + H2O (R03905, EC 6.3.5.7). Catalysed by aspartyl-tRNA(Asn)/glutamyl-tRNA(Gln) amidotransferase subunit A: CBP33_01160, CBP33_12545, CBP33_14790; aspartyl-tRNA(Asn)/glutamyl-tRNA(Gln) amidotransferase subunit B: CBP33_01155; aspartyl-tRNA(Asn)/glutamyl-tRNA(Gln) amidotransferase subunit C: CBP33_01165.
  2',3'-Cyclic CMP <=> 3'-CMP. 2',3'-Cyclic CMP + H2O <=> 3'-CMP (R03929, EC 3.1.4.16). Catalysed by 2',3'-cyclic-nucleotide 2'-phosphodiesterase / 3'-nucleotidase: CBP33_14490.
  3'-CMP <=> Cytidine. 3'-CMP + H2O <=> Cytidine + Orthophosphate (R02370, EC 3.1.3.6). Catalysed by 2',3'-cyclic-nucleotide 2'-phosphodiesterase / 3'-nucleotidase: CBP33_14490; 5'/3'-nucleotidase: CBP33_12875.
  3-Hydroxyisovaleryl-CoA <=> 3-Methylcrotonyl-CoA. 3-Hydroxyisovaleryl-CoA <=> 3-Methylcrotonyl-CoA + H2O (R04137, EC 4.2.1.17). Catalysed by enoyl-CoA hydratase: CBP33_03630.
  (2S,3S)-3-Hydroxy-2-methylbutanoyl-CoA <=> 2-Methylbut-2-enoyl-CoA. (2S,3S)-3-Hydroxy-2-methylbutanoyl-CoA <=> 2-Methylbut-2-enoyl-CoA + H2O (R04204, EC 4.2.1.17). Catalysed by enoyl-CoA hydratase: CBP33_03630.
  2-Methylbut-2-enoyl-CoA <=> (S)-2-Methylbutanoyl-CoA. (S)-2-Methylbutanoyl-CoA + Acceptor <=> 2-Methylbut-2-enoyl-CoA + Reduced acceptor (R03172, EC 1.3.8.1, 1.3.8.7). Catalysed by butyryl-CoA dehydrogenase: CBP33_15830; acyl-CoA dehydrogenase: CBP33_00355, CBP33_00610, CBP33_08150, CBP33_08920, CBP33_16250, CBP33_16645, CBP33_17975.
  2-Hydroxy-2-hydropyrone-4,6-dicarboxylate <=> 2-Pyrone-4,6-dicarboxylate. 2-Hydroxy-2-hydropyrone-4,6-dicarboxylate + NAD+ <=> 2-Pyrone-4,6-dicarboxylate + NADH + H+ (R04278, EC 1.1.1.312). Catalysed by 2-hydroxy-4-carboxymuconate semialdehyde hemiacetal dehydrogenase: CBP33_05255.
  2-Pyrone-4,6-dicarboxylate <=> (1E)-4-Oxobut-1-ene-1,2,4-tricarboxylate. 2-Pyrone-4,6-dicarboxylate + H2O <=> (1E)-4-Oxobut-1-ene-1,2,4-tricarboxylate (R04277, EC 3.1.1.57). Catalysed by 2-pyrone-4,6-dicarboxylate lactonase: CBP33_05240.
  (1E)-4-Oxobut-1-ene-1,2,4-tricarboxylate <=> (1E,3E)-4-Hydroxybuta-1,3-diene-1,2,4-tricarboxylate (R07839, EC 5.3.2.8). Catalysed by 4-oxalomesaconate tautomerase: CBP33_05220.
  2-Hydroxy-2-hydropyrone-4,6-dicarboxylate <=> 2-Pyrone-4,6-dicarboxylate. 2-Hydroxy-2-hydropyrone-4,6-dicarboxylate + NADP+ <=> 2-Pyrone-4,6-dicarboxylate + NADPH + H+ (R04279, EC 1.1.1.312). Catalysed by 2-hydroxy-4-carboxymuconate semialdehyde hemiacetal dehydrogenase: CBP33_05255.
  O-1-Alk-1-enyl-2-acyl-sn-glycero-3-phosphoethanolamine <=> 1-Alkenyl-2-acylglycerol. O-1-Alk-1-enyl-2-acyl-sn-glycero-3-phosphoethanolamine + H2O <=> 1-Alkenyl-2-acylglycerol + Ethanolamine phosphate (R07381, EC 3.1.4.3). Catalysed by phospholipase C: CBP33_09925.
  4-Carboxy-4-hydroxy-2-oxoadipate <=> (1E)-4-Oxobut-1-ene-1,2,4-tricarboxylate. 4-Carboxy-4-hydroxy-2-oxoadipate <=> (1E)-4-Oxobut-1-ene-1,2,4-tricarboxylate + H2O (R04478, EC 4.2.1.83). Catalysed by 4-oxalmesaconate hydratase: CBP33_05225.
  3-(3-Hydroxyphenyl)propanoic acid <=> 3-(2,3-Dihydroxyphenyl)propanoate. 3-(3-Hydroxyphenyl)propanoic acid + Oxygen + NADH + H+ <=> 3-(2,3-Dihydroxyphenyl)propanoate + H2O + NAD+ (R06786, EC 1.14.13.127). Catalysed by 3-(3-hydroxy-phenyl)propionate hydroxylase: CBP33_04160.
  Phenylpropanoate <=> cis-3-(Carboxy-ethyl)-3,5-cyclo-hexadiene-1,2-diol. Phenylpropanoate + Oxygen + NADH + H+ <=> cis-3-(Carboxy-ethyl)-3,5-cyclo-hexadiene-1,2-diol + NAD+ (R06782, EC 1.14.12.19). Catalysed by 3-phenylpropionate/trans-cinnamate dioxygenase ferredoxin reductase component: CBP33_05445.
  5-Hydroxyindoleacetaldehyde <=> 5-Hydroxyindoleacetate. 5-Hydroxyindoleacetaldehyde + NAD+ + H2O <=> 5-Hydroxyindoleacetate + H+ + NADH (R04903, EC 1.2.1.3). Catalysed by aldehyde dehydrogenase (NAD+): CBP33_12155.
  L-Selenocystathionine <=> Selenohomocysteine. L-Selenocystathionine + H2O <=> Selenohomocysteine + Ammonia + Pyruvate (R04941, EC 4.4.1.13). Catalysed by cysteine-S-conjugate beta-lyase: CBP33_10430.
  Selenohomocysteine <=> L-Selenomethionine. Selenohomocysteine + 5-Methyltetrahydropteroyltri-L-glutamate <=> L-Selenomethionine + Tetrahydropteroyltri-L-glutamate (R09365, EC 2.1.1.13, 2.1.1.14). Catalysed by 5-methyltetrahydrofolate--homocysteine methyltransferase: CBP33_00510, CBP33_00745; 5-methyltetrahydropteroyltriglutamate--homocysteine methyltransferase: CBP33_18920.
  L-Selenomethionine <=> Selenomethionyl-tRNA(Met). ATP + L-Selenomethionine + tRNA(Met) <=> AMP + Diphosphate + Selenomethionyl-tRNA(Met) (R04773, EC 6.1.1.10). Catalysed by methionyl-tRNA synthetase: CBP33_04265.
  2',3'-Cyclic GMP <=> Guanosine 3'-phosphate. 2',3'-Cyclic GMP + H2O <=> Guanosine 3'-phosphate (R05135, EC 3.1.4.16). Catalysed by 2',3'-cyclic-nucleotide 2'-phosphodiesterase / 3'-nucleotidase: CBP33_14490.
  Guanosine 3'-phosphate <=> Guanosine. Guanosine 3'-phosphate + H2O <=> Guanosine + Orthophosphate (R02148, EC 3.1.3.6). Catalysed by 2',3'-cyclic-nucleotide 2'-phosphodiesterase / 3'-nucleotidase: CBP33_14490; 5'/3'-nucleotidase: CBP33_12875.
  trans-3-Chloroacrylic acid <=> trans-3-Chloroallyl aldehyde. trans-3-Chloroallyl aldehyde + H2O <=> trans-3-Chloroacrylic acid + 2 H+ (R05237, EC 1.2.1.3). Catalysed by aldehyde dehydrogenase (NAD+): CBP33_12155.
  trans-3-Chloroallyl aldehyde <=> trans-3-Chloro-2-propene-1-ol. trans-3-Chloro-2-propene-1-ol + NAD+ <=> trans-3-Chloroallyl aldehyde + NADH + H+ (R05233, EC 1.1.1.1). Catalysed by S-(hydroxymethyl)glutathione dehydrogenase / alcohol dehydrogenase: CBP33_06275.
  trans-3-Chloro-2-propene-1-ol <=> trans-1,3-Dichloropropene. trans-1,3-Dichloropropene + H2O <=> trans-3-Chloro-2-propene-1-ol + Hydrochloric acid (R05367, EC 3.8.1.5). Catalysed by haloalkane dehalogenase: CBP33_08890.
  cis-3-Chloroacrylic acid <=> cis-3-Chloroallyl aldehyde. cis-3-Chloroallyl aldehyde + H2O <=> cis-3-Chloroacrylic acid + 2 H+ (R05238, EC 1.2.1.3). Catalysed by aldehyde dehydrogenase (NAD+): CBP33_12155.
  cis-3-Chloroallyl aldehyde <=> cis-3-Chloro-2-propene-1-ol. cis-3-Chloro-2-propene-1-ol + NAD+ <=> cis-3-Chloroallyl aldehyde + NADH + H+ (R05234, EC 1.1.1.1). Catalysed by S-(hydroxymethyl)glutathione dehydrogenase / alcohol dehydrogenase: CBP33_06275.
  cis-3-Chloro-2-propene-1-ol <=> cis-1,3-Dichloropropene. cis-1,3-Dichloropropene + H2O <=> cis-3-Chloro-2-propene-1-ol + Hydrochloric acid (R05368, EC 3.8.1.5). Catalysed by haloalkane dehalogenase: CBP33_08890.
  Chloroacetic acid <=> Chloroacetaldehyde. Chloroacetaldehyde + NAD+ + H2O <=> Chloroacetic acid + NADH + H+ (R05286, EC 1.2.1.3). Catalysed by aldehyde dehydrogenase (NAD+): CBP33_12155.
  2-Chloroethanol <=> 1,2-Dichloroethane. 1,2-Dichloroethane + H2O <=> 2-Chloroethanol + Hydrochloric acid (R05284, EC 3.8.1.5). Catalysed by haloalkane dehalogenase: CBP33_08890.
  Chloroacetic acid <=> Glycolate. Chloroacetic acid + H2O <=> Glycolate + Hydrochloric acid (R05287, EC 3.8.1.3). Catalysed by haloacetate dehalogenase: CBP33_16810.
  Adipyl-CoA <=> 5-Carboxy-2-pentenoyl-CoA. Adipyl-CoA + FAD <=> 5-Carboxy-2-pentenoyl-CoA + FADH2 (R06943, EC 1.3.99.-). Catalysed by acyl-CoA dehydrogenase: CBP33_00550.
  Fluorene <=> Fluoren-9-ol. Fluorene + Oxygen + NADH + H+ <=> Fluoren-9-ol + NAD+ + H2O (R05422, EC 1.14.12.12). Catalysed by naphthalene 1,2-dioxygenase subunit alpha: CBP33_05315.
  cis-2-Chloro-4-carboxymethylenebut-2-en-1,4-olide <=> 2-Chloromaleylacetate. cis-2-Chloro-4-carboxymethylenebut-2-en-1,4-olide + H2O <=> 2-Chloromaleylacetate (R05511, EC 3.1.1.45). Catalysed by carboxymethylenebutenolidase: CBP33_14025.
  4-Chlorocatechol <=> 5-Chloro-2-hydroxymuconic semialdehyde. 4-Chlorocatechol + Oxygen <=> 5-Chloro-2-hydroxymuconic semialdehyde (R05406, EC 1.13.11.2). Catalysed by catechol 2,3-dioxygenase: CBP33_01070.
  D-Galactarate <=> 5-Dehydro-4-deoxy-D-glucarate. D-Galactarate <=> 5-Dehydro-4-deoxy-D-glucarate + H2O (R05608, EC 4.2.1.42). Catalysed by galactarate dehydratase: CBP33_05875.
  Cobalt-precorrin 3 <=> Cobalt-precorrin 4. Cobalt-precorrin 3 + S-Adenosyl-L-methionine <=> Cobalt-precorrin 4 + S-Adenosyl-L-homocysteine (R05809, EC 2.1.1.131). Catalysed by precorrin-3B C17-methyltransferase / cobalt-factor III methyltransferase: CBP33_18825.
  (R,R)-Tartaric acid <=> 2-Hydroxy-3-oxosuccinate. (R,R)-Tartaric acid + NAD+ <=> 2-Hydroxy-3-oxosuccinate + NADH + H+ (R06180, EC 1.1.1.93). Catalysed by tartrate dehydrogenase/decarboxylase / D-malate dehydrogenase: CBP33_08020, CBP33_10910.
  1-(1-Alkenyl)-sn-glycero-3-phosphoethanolamine <=> O-1-Alk-1-enyl-2-acyl-sn-glycero-3-phosphoethanolamine. O-1-Alk-1-enyl-2-acyl-sn-glycero-3-phosphoethanolamine + H2O <=> 1-(1-Alkenyl)-sn-glycero-3-phosphoethanolamine + Carboxylate (R07379, EC 3.1.1.4). Catalysed by phospholipase A1/A2: CBP33_16490.
  Anthracene <=> Anthracene-cis-1,2-dihydrodiol. Anthracene + Oxygen + NADH + H+ <=> Anthracene-cis-1,2-dihydrodiol + NAD+ (R07704, EC 1.14.12.12). Catalysed by naphthalene 1,2-dioxygenase subunit alpha: CBP33_05315.
  4-Fluorocatechol <=> 3-Fluoro-cis,cis-muconate. 4-Fluorocatechol + Oxygen <=> 3-Fluoro-cis,cis-muconate (R08115, EC 1.13.11.1). Catalysed by catechol 1,2-dioxygenase: CBP33_07780.
  3-Fluoro-cis,cis-muconate <=> 4-Fluoromuconolactone (R08116, EC 5.5.1.1). Catalysed by muconate cycloisomerase: CBP33_07795, CBP33_16230.
  4-Fluoromuconolactone <=> 2-Maleylacetate. 4-Fluoromuconolactone + H2O <=> 2-Maleylacetate + Hydrofluoric acid (R08121, EC 3.1.1.45). Catalysed by carboxymethylenebutenolidase: CBP33_14025.
  (S)-2-Aminobutanoate <=> 2-Oxobutanoate. (S)-2-Aminobutanoate + 2-Oxoglutarate <=> 2-Oxobutanoate + L-Glutamate (R10991, EC 2.6.1.42). Catalysed by branched-chain amino acid aminotransferase: CBP33_00950.
  (S)-2-Aminobutanoate <=> gamma-L-Glutamyl-L-2-aminobutyrate. ATP + L-Glutamate + (S)-2-Aminobutanoate <=> ADP + Orthophosphate + gamma-L-Glutamyl-L-2-aminobutyrate (R10993, EC 6.3.2.2). Catalysed by glutamate---cysteine ligase: CBP33_06410, CBP33_17570.
  gamma-L-Glutamyl-L-2-aminobutyrate <=> Ophthalmate. ATP + gamma-L-Glutamyl-L-2-aminobutyrate + Glycine <=> ADP + Orthophosphate + Ophthalmate (R10994, EC 6.3.2.3). Catalysed by glutathione synthase: CBP33_17545.
  H. pylori KDO2-lipid IVA <=> Stearoyl-KDO2-lipid IVA. Octadecanoyl-[acyl-carrier protein] + H. pylori KDO2-lipid IVA <=> Stearoyl-KDO2-lipid IVA + Acyl-carrier protein (R12193, EC 2.3.1.-). Catalysed by Kdo2-lipid IVA lauroyltransferase/acyltransferase: CBP33_15435, CBP33_15440.
  Acyl-[acyl-carrier protein] <=> Acyl phosphate. Acyl-[acyl-carrier protein] + Orthophosphate <=> Acyl phosphate + Acyl-carrier protein (R12240, EC 2.3.1.274). Catalysed by phosphate acyltransferase: CBP33_13885.
  Acyl-[acyl-carrier protein] + Malonyl-[acyl-carrier protein] <=> 3-Oxoacyl-[acyl-carrier protein] + CO2 + Acyl-carrier protein (R02768, EC 2.3.1.179, 2.3.1.41). Catalysed by 3-oxoacyl-[acyl-carrier-protein] synthase I: CBP33_02515; 3-oxoacyl-[acyl-carrier-protein] synthase II: CBP33_13860.
  1,3,4,6-Tetrachloro-1,4-cyclohexadiene + H2O <=> 2,4,5-Trichloro-2,5-cyclohexadiene-1-ol + Hydrochloric acid (R05369, EC 3.8.1.5). Catalysed by haloalkane dehalogenase: CBP33_08890.
  2,4,5-Trichloro-2,5-cyclohexadiene-1-ol + H2O <=> 2,5-Dichloro-2,5-cyclohexadiene-1,4-diol + Hydrochloric acid (R05370, EC 3.8.1.5). Catalysed by haloalkane dehalogenase: CBP33_08890.

Other genes on the map:
  CBP33_07615: cytochrome-c oxidase, cbb3-type subunit I [K00404; EC 7.1.1.9]
  CBP33_07620: cytochrome-c oxidase, cbb3-type subunit II [K00405]
  CBP33_07630: cytochrome-c oxidase, cbb3-type subunit III [K00406]
  CBP33_07625: CcoQ/FixQ family Cbb3-type cytochrome c oxidase assembly chaperone [K00407]
  CBP33_15110: ubiquinol-cytochrome c reductase iron-sulfur subunit [K00411; EC 7.1.1.8]
  CBP33_15105: cytochrome b [K00412]
  CBP33_15100: cytochrome c1 [K00413]
  CBP33_14315: acyl-CoA desaturase [K00507; EC 1.14.19.1]
  CBP33_01470: F0F1 ATP synthase subunit A [K02108]
  CBP33_01480: F0F1 ATP synthase subunit B [K02109]
  CBP33_01475: F0F1 ATP synthase subunit C [K02110]
  CBP33_01490: F0F1 ATP synthase subunit alpha [K02111; EC 7.1.2.2, 7.2.2.1]
  CBP33_01500: F0F1 ATP synthase subunit beta [K02112; EC 7.1.2.2, 7.2.2.1]
  CBP33_01485: F0F1 ATP synthase subunit delta [K02113]
  CBP33_01505: F0F1 ATP synthase subunit epsilon [K02114]
  CBP33_01495: F0F1 ATP synthase subunit gamma [K02115]
  CBP33_03975: cytochrome c oxidase assembly protein [K02258]
  CBP33_03970: cytochrome c oxidase subunit I [K02274; EC 7.1.1.9]
  CBP33_03965: cytochrome c oxidase subunit II [K02275; EC 7.1.1.9]
  CBP33_03985: cytochrome c oxidase subunit 3 [K02276; EC 7.1.1.9]
  CBP33_15620: hypothetical protein [K02277; EC 7.1.1.9]
  CBP33_02255: cytochrome o ubiquinol oxidase subunit III [K02299]
  CBP33_02250: cytochrome o ubiquinol oxidase subunit IV [K02300]
  CBP33_06385: ferredoxin [K02639]
  CBP33_03005: cell division protein [K03587; EC 3.4.16.4]
  CBP33_03445: monofunctional biosynthetic peptidoglycan transglycosylase [K03814; EC 2.4.99.28]
  CBP33_09565: penicillin-binding protein [K05366; EC 2.4.99.28, 3.4.16.4]
  CBP33_15380: penicillin-binding protein [K05366; EC 2.4.99.28, 3.4.16.4]
  CBP33_13975: penicillin-binding protein 1C [K05367; EC 2.4.99.28]
  CBP33_01185: penicillin-binding protein 2 [K05515; EC 3.4.16.4]
  CBP33_01320: peptidase [K07258; EC 3.4.16.4]
  CBP33_17700: D-alanyl-D-alanine carboxypeptidase/D-alanyl-D-alanine-endopeptidase [K07259; EC 3.4.16.4, 3.4.21.-]
  CBP33_03475: cytochrome C [K08738]
  CBP33_07545: cytochrome C' [K08738]
  CBP33_13560: cytochrome C [K08738]
  CBP33_14955: hypothetical protein [K08738]
  CBP33_18480: sterol-binding protein [K24843]
  lldD (CBP33_13965): alpha-hydroxy-acid oxidizing enzyme [K29125; EC 1.1.5.15]
  CBP33_16745: alpha-hydroxy-acid oxidizing enzyme [K29125; EC 1.1.5.15]

This pathway is Metabolic pathways - Acidovorax carolinensis NA2.
KEGG pathway acid01100

Modules complete in this genome:
  Valine/isoleucine biosynthesis, pyruvate => valine / 2-oxobutanoate => isoleucine (M00019)
  Serine biosynthesis, glycerate-3P => serine (M00020)
  Cysteine biosynthesis, serine => cysteine (M00021)
  Shikimate pathway, phosphoenolpyruvate + erythrose-4P => chorismate (M00022)
  Tryptophan biosynthesis, chorismate => tryptophan (M00023)
  Phenylalanine biosynthesis, chorismate => phenylpyruvate => phenylalanine (M00024)
  Tyrosine biosynthesis, chorismate => HPP => tyrosine (M00025)
  Riboflavin biosynthesis, plants and bacteria, GTP => riboflavin/FMN/FAD (M00125)
  Tetrahydrofolate biosynthesis, GTP => THF (M00126)
  Histidine biosynthesis, PRPP => histidine (M00026)
  Ornithine biosynthesis, glutamate => ornithine (M00028)
  De novo purine biosynthesis, PRPP + glutamine => IMP (M00048)
  Adenine ribonucleotide biosynthesis, IMP => ADP,ATP (M00049)
  Guanine ribonucleotide biosynthesis, IMP => GDP,GTP (M00050)
  Pyrimidine ribonucleotide biosynthesis, UMP => UDP/UTP,CDP/CTP (M00052)
  Cytochrome c oxidase, cbb3-type (M00156)
  Deoxyribonucleotide biosynthesis, ADP/GDP/CDP/UDP => dATP/dGTP/dCTP/dUTP (M00053)
  beta-Oxidation, acyl-CoA synthesis (M00086)
  CMP-KDO biosynthesis, ribulose-5P => CMP-KDO (M00063)
  Formaldehyde assimilation, ribulose monophosphate pathway (M00345)
  NADH:quinone oxidoreductase, prokaryotes (M00144)
  Succinate dehydrogenase, prokaryotes (M00149)
  Citrate cycle, first carbon oxidation, oxaloacetate => 2-oxoglutarate (M00010)
  Citrate cycle, second carbon oxidation, 2-oxoglutarate => oxaloacetate (M00011)
  Glyoxylate cycle (M00012)
  Glycolysis, core module involving three-carbon compounds (M00002)
  Gluconeogenesis, oxaloacetate => fructose-6P (M00003)
  PRPP biosynthesis, ribose-5P => PRPP (M00005)
  Glutathione biosynthesis, glutamate => glutathione (M00118)
  Pantothenate biosynthesis, valine/L-aspartate => pantothenate (M00119)
  Pentose phosphate pathway, non-oxidative phase, fructose-6P => ribose-5P (M00007)
  Citrate cycle (TCA cycle, Krebs cycle) (M00009)
  Proline biosynthesis, glutamate => proline (M00015)
  Lysine biosynthesis, succinyl-DAP pathway, aspartate => lysine (M00016)
  Threonine biosynthesis, aspartate => homoserine => threonine (M00018)
  Coenzyme A biosynthesis, pantothenate => CoA (M00120)
  Heme biosynthesis, plants and bacteria, glutamate => heme (M00121)
  Cobalamin biosynthesis, cobyrinate a,c-diamide => cobalamin (M00122)
  Biotin biosynthesis, pimeloyl-ACP/CoA => biotin (M00123)
  Denitrification, nitrate => nitrogen (M00529)
  Cytochrome bc1 complex respiratory unit (M00151)
  Cytochrome c oxidase, prokaryotes (M00155)
  Glycine cleavage system (M00621)
  Cytochrome o ubiquinol oxidase (M00417)
  Assimilatory nitrate reduction, nitrate => ammonia (M00531)
  Catechol ortho-cleavage, catechol => 3-oxoadipate (M00568)
  Isoleucine biosynthesis, threonine => 2-oxobutanoate => isoleucine (M00570)
  Catechol meta-cleavage, catechol => acetyl-CoA / 4-methylcatechol => propanoyl-CoA (M00569)
  F-type ATPase, prokaryotes and chloroplasts (M00157)
  Phosphate acetyltransferase-acetate kinase pathway, acetyl-CoA => acetate (M00579)
  Pentose phosphate pathway, archaea, fructose-6P => ribose-5P (M00580)
  Leucine biosynthesis, 2-oxoisovalerate => 2-oxoisocaproate (M00432)
  Fatty acid biosynthesis, initiation (M00082)
  Fatty acid biosynthesis, elongation (M00083)
  CAM (Crassulacean acid metabolism), dark (M00168)
  Pyruvate oxidation, pyruvate => acetyl-CoA (M00307)
  Phthalate degradation, phthalate => protocatechuate (M00623)
  beta-Oxidation (M00087)
  Phosphatidylethanolamine (PE) biosynthesis, PA => PS => PE (M00093)
  CAM (Crassulacean acid metabolism), light (M00169)
  Arginine biosynthesis, ornithine => arginine (M00844)
  dTDP-L-Rha biosynthesis, Glc-1P => dTDP-L-Rha (M00793)
  Lipoic acid biosynthesis, plants and bacteria, octanoyl-ACP => dihydrolipoyl-E2/H (M00881)
  Molybdenum cofactor biosynthesis, GTP => molybdenum cofactor (M00880)
  Pyrimidine deoxyribonucleotide biosynthesis, UDP => dTTP (M00938)
  Proline degradation, proline => glutamate (M00970)
  Guanine ribonucleotide degradation, GMP => Urate (M00959)
  UDP-GlcNAc biosynthesis, prokaryotes, Fru-6P => UDP-GlcNAc (M00909)
  Adenine ribonucleotide degradation, AMP => Urate (M00958)
  UDP-MurNAc biosynthesis, Fru-6P => UDP-MurNAc (M00995)
  PreQ1 biosynthesis, GTP => 7-Aminomethyl-7-deazaguanine (M00988)
  UDP-GlcA/GalA biosynthesis, UDP-Glc => UDP-GlcA => UDP-GalA (M00999)
  UDP-MurNAc biosynthesis, anhMurNAc => UDP-MurNAc (M00996)
  Methylcitrate cycle (M00982)
  GDP-Man biosynthesis, Fru-6P => GDP-Man (M01000)
  GDP-6-deoxy-Tal biosynthesis, GDP-Man => GDP-6-deoxy-Tal (M01019)

Related pathways:
  Glycolysis / Gluconeogenesis; Citrate cycle (TCA cycle); Pentose phosphate pathway; Pentose and glucuronate interconversions; Fructose and mannose metabolism; Galactose metabolism; Ascorbate and aldarate metabolism; Fatty acid biosynthesis; Fatty acid degradation; Mycolic acid biosynthesis; Ubiquinone and other terpenoid-quinone biosynthesis; Oxidative phosphorylation; Arginine biosynthesis; Purine metabolism; Pyrimidine metabolism; Alanine, aspartate and glutamate metabolism; Glycine, serine and threonine metabolism; Monobactam biosynthesis; Cysteine and methionine metabolism; Valine, leucine and isoleucine degradation; Valine, leucine and isoleucine biosynthesis; Lysine biosynthesis; Lysine degradation; Penicillin and cephalosporin biosynthesis; Arginine and proline metabolism; Carbapenem biosynthesis; Histidine metabolism; Tyrosine metabolism; Phenylalanine metabolism; Chlorocyclohexane and chlorobenzene degradation; Benzoate degradation; Fluorobenzoate degradation; Tryptophan metabolism; Phenylalanine, tyrosine and tryptophan biosynthesis; Novobiocin biosynthesis; beta-Alanine metabolism; Taurine and hypotaurine metabolism; Phosphonate and phosphinate metabolism; Selenocompound metabolism; Cyanoamino acid metabolism; D-Amino acid metabolism; Glutathione metabolism; Starch and sucrose metabolism; Amino sugar and nucleotide sugar metabolism; Streptomycin biosynthesis; Polyketide sugar unit biosynthesis; Acarbose and validamycin biosynthesis; Lipopolysaccharide biosynthesis; O-Antigen nucleotide sugar biosynthesis; Exopolysaccharide biosynthesis; Peptidoglycan biosynthesis; Teichoic acid biosynthesis; Glycerolipid metabolism; Inositol phosphate metabolism; Glycerophospholipid metabolism; Ether lipid metabolism; alpha-Linolenic acid metabolism; Pyruvate metabolism; Dioxin degradation; Xylene degradation; Toluene degradation; Polycyclic aromatic hydrocarbon degradation; Chloroalkane and chloroalkene degradation; Naphthalene degradation; Aminobenzoate degradation; Glyoxylate and dicarboxylate metabolism; Nitrotoluene degradation; Propanoate metabolism; Ethylbenzene degradation; Styrene degradation; Butanoate metabolism; C5-Branched dibasic acid metabolism; One carbon pool by folate; Methane metabolism; Carbon fixation by Calvin cycle; Other carbon fixation pathways; Thiamine metabolism; Riboflavin metabolism; Vitamin B6 metabolism; Nicotinate and nicotinamide metabolism; Pantothenate and CoA biosynthesis; Biotin metabolism; Lipoic acid metabolism; Folate biosynthesis; Porphyrin metabolism; Terpenoid backbone biosynthesis; Carotenoid biosynthesis; Pinene, camphor and geraniol degradation; Nitrogen metabolism; Sulfur metabolism; Caprolactam degradation; Biosynthesis of various plant secondary metabolites; Biosynthesis of unsaturated fatty acids; Biosynthesis of vancomycin group antibiotics
